Pathway: Biosynthesis of secondary metabolites - Pseudomyxococcus hansupus (part 1 of 3)
KEGG pathway mym01110
Organism: Pseudomyxococcus hansupus (Prokaryotes > Bacteria > Myxococcota > Pseudomyxococcus)
The steps and any description are KEGG's general ones. This genome's genes are matched to them by orthology.
Only part of this genome's gene assignments is listed here.
Class: Pathway map

Heme biosynthesis, plants and bacteria, glutamate => heme (module M00121, complete in this genome):
Step 1: L-Glutamate <=> L-Glutamyl-tRNA(Glu). tRNA(Glu) + L-Glutamate + ATP <=> L-Glutamyl-tRNA(Glu) + Diphosphate + AMP (R05578, EC 6.1.1.17). Catalysed by glutamyl-tRNA synthetase: A176_004355, A176_005718.
Step 2: L-Glutamyl-tRNA(Glu) <=> (S)-4-Amino-5-oxopentanoate. L-Glutamyl-tRNA(Glu) + NADPH + H+ <=> (S)-4-Amino-5-oxopentanoate + tRNA(Glu) + NADP+ (R04109, EC 1.2.1.70). Catalysed by glutamyl-tRNA reductase: A176_004379.
Step 3: (S)-4-Amino-5-oxopentanoate <=> 5-Aminolevulinate. 5-Aminolevulinate <=> (S)-4-Amino-5-oxopentanoate (R02272, EC 5.4.3.8). Catalysed by glutamate-1-semialdehyde 2,1-aminomutase: A176_006597.
Step 4: 5-Aminolevulinate <=> Porphobilinogen. 2 5-Aminolevulinate <=> Porphobilinogen + 2 H2O (R00036, EC 4.2.1.24). Catalysed by porphobilinogen synthase: A176_002797.
Step 5: Porphobilinogen <=> Hydroxymethylbilane. 4 Porphobilinogen + H2O <=> Hydroxymethylbilane + 4 Ammonia (R00084, EC 2.5.1.61). Catalysed by hydroxymethylbilane synthase: A176_004378.
Step 6: Hydroxymethylbilane <=> Uroporphyrinogen III. Hydroxymethylbilane <=> Uroporphyrinogen III + H2O (R03165, EC 4.2.1.75). Catalysed by uroporphyrinogen-III synthase: A176_004377.
Step 7: Uroporphyrinogen III <=> Coproporphyrinogen III. Uroporphyrinogen III <=> Coproporphyrinogen III + 4 CO2 (R03197, EC 4.1.1.37). Catalysed by uroporphyrinogen decarboxylase: A176_001536.
Step 8: Coproporphyrinogen III <=> Protoporphyrinogen IX. Coproporphyrinogen III + Oxygen <=> Protoporphyrinogen IX + 2 CO2 + 2 H2O (R03220, EC 1.3.3.3). Catalysed by coproporphyrinogen III oxidase: A176_000085. Alternatively: Coproporphyrinogen III + 2 S-Adenosyl-L-methionine <=> Protoporphyrinogen IX + 2 CO2 + 2 L-Methionine + 2 5'-Deoxyadenosine (R06895, EC 1.3.98.3). Catalysed by oxygen-independent coproporphyrinogen III oxidase: A176_001408, A176_004126.
Step 9: Protoporphyrinogen IX <=> Protoporphyrin. Protoporphyrinogen IX + 3 Oxygen <=> Protoporphyrin + 3 Hydrogen peroxide (R03222, EC 1.3.3.4). Catalysed by protoporphyrinogen/coproporphyrinogen III oxidase: A176_005707.
Step 10: Protoporphyrin <=> Heme. Protoporphyrin + Fe2+ <=> Heme + 2 H+ (R00310, EC 4.98.1.1). Catalysed by protoporphyrin/coproporphyrin ferrochelatase: A176_005445.

Histidine biosynthesis, PRPP => histidine (module M00026, complete in this genome):
Step 1: 5-Phospho-alpha-D-ribose 1-diphosphate <=> 1-(5-Phospho-D-ribosyl)-ATP. 1-(5-Phospho-D-ribosyl)-ATP + Diphosphate <=> ATP + 5-Phospho-alpha-D-ribose 1-diphosphate (R01071, EC 2.4.2.17). Catalysed by ATP phosphoribosyltransferase: A176_002670.
Step 2: 1-(5-Phospho-D-ribosyl)-ATP <=> Phosphoribosyl-AMP. 1-(5-Phospho-D-ribosyl)-ATP + H2O <=> Phosphoribosyl-AMP + Diphosphate (R04035, EC 3.6.1.31). Catalysed by phosphoribosyl-AMP cyclohydrolase / phosphoribosyl-ATP pyrophosphohydrolase: A176_002678.
Step 3: Phosphoribosyl-AMP <=> 5-(5-Phospho-D-ribosylaminoformimino)-1-(5-phosphoribosyl)-imidazole-4-carboxamide. Phosphoribosyl-AMP + H2O <=> 5-(5-Phospho-D-ribosylaminoformimino)-1-(5-phosphoribosyl)-imidazole-4-carboxamide (R04037, EC 3.5.4.19). Catalysed by phosphoribosyl-AMP cyclohydrolase / phosphoribosyl-ATP pyrophosphohydrolase: A176_002678.
Step 4: 5-(5-Phospho-D-ribosylaminoformimino)-1-(5-phosphoribosyl)-imidazole-4-carboxamide <=> N-(5'-Phospho-D-1'-ribulosylformimino)-5-amino-1-(5''-phospho-D-ribosyl)-4-imidazolecarboxamide (R04640, EC 5.3.1.16). Catalysed by phosphoribosyl isomerase A: A176_002674.
Step 5: N-(5'-Phospho-D-1'-ribulosylformimino)-5-amino-1-(5''-phospho-D-ribosyl)-4-imidazolecarboxamide <=> D-erythro-1-(Imidazol-4-yl)glycerol 3-phosphate. N-(5'-Phospho-D-1'-ribulosylformimino)-5-amino-1-(5''-phospho-D-ribosyl)-4-imidazolecarboxamide + L-Glutamine <=> D-erythro-1-(Imidazol-4-yl)glycerol 3-phosphate + 1-(5'-Phosphoribosyl)-5-amino-4-imidazolecarboxamide + L-Glutamate (R04558, EC 4.3.2.10). Catalysed by imidazole glycerol-phosphate synthase subunit HisF: A176_002676; imidazole glycerol-phosphate synthase subunit HisH: A176_002673.
Step 6: D-erythro-1-(Imidazol-4-yl)glycerol 3-phosphate <=> 3-(Imidazol-4-yl)-2-oxopropyl phosphate. D-erythro-1-(Imidazol-4-yl)glycerol 3-phosphate <=> 3-(Imidazol-4-yl)-2-oxopropyl phosphate + H2O (R03457, EC 4.2.1.19). Catalysed by imidazoleglycerol-phosphate dehydratase: A176_002675.
Step 7: 3-(Imidazol-4-yl)-2-oxopropyl phosphate <=> L-Histidinol phosphate. L-Histidinol phosphate + 2-Oxoglutarate <=> 3-(Imidazol-4-yl)-2-oxopropyl phosphate + L-Glutamate (R03243, EC 2.6.1.9). Catalysed by histidinol-phosphate aminotransferase: A176_002672, A176_002870.
Step 8: L-Histidinol phosphate <=> L-Histidinol. L-Histidinol phosphate + H2O <=> L-Histidinol + Orthophosphate (R03013, EC 3.1.3.15). Catalysed by histidinol-phosphatase: A176_002677.
Step 9: L-Histidinol <=> L-Histidinal. L-Histidinol + NAD+ <=> L-Histidinal + NADH + H+ (R03012, EC 1.1.1.23). Catalysed by histidinol dehydrogenase: A176_002671.
Step 10: L-Histidinal <=> L-Histidine. L-Histidinal + H2O + NAD+ <=> L-Histidine + NADH + H+ (R01163, EC 1.1.1.23). Catalysed by histidinol dehydrogenase: A176_002671.

Tryptophan biosynthesis, chorismate => tryptophan (module M00023, complete in this genome):
Step 1: Chorismate <=> Anthranilate. Chorismate + Ammonia <=> Anthranilate + Pyruvate + H2O (R00985, EC 4.1.3.27). Catalysed by anthranilate synthase component I: A176_000818; anthranilate synthase component II: A176_000819. Alternatively: Chorismate + L-Glutamine <=> Anthranilate + Pyruvate + L-Glutamate (R00986, EC 4.1.3.27). Catalysed by anthranilate synthase component I: A176_000818; anthranilate synthase component II: A176_000819.
Step 2: Anthranilate <=> N-(5-Phospho-D-ribosyl)anthranilate. N-(5-Phospho-D-ribosyl)anthranilate + Diphosphate <=> Anthranilate + 5-Phospho-alpha-D-ribose 1-diphosphate (R01073, EC 2.4.2.18). Catalysed by anthranilate phosphoribosyltransferase: A176_000828.
Step 3: N-(5-Phospho-D-ribosyl)anthranilate <=> 1-(2-Carboxyphenylamino)-1-deoxy-D-ribulose 5-phosphate (R03509, EC 5.3.1.24). Catalysed by phosphoribosylanthranilate isomerase: A176_000826; phosphoribosyl isomerase A: A176_002674.
Step 4: 1-(2-Carboxyphenylamino)-1-deoxy-D-ribulose 5-phosphate <=> Indoleglycerol phosphate. 1-(2-Carboxyphenylamino)-1-deoxy-D-ribulose 5-phosphate <=> Indoleglycerol phosphate + CO2 + H2O (R03508, EC 4.1.1.48). Catalysed by indole-3-glycerol phosphate synthase: A176_000827.
Step 5: Indoleglycerol phosphate <=> L-Tryptophan. L-Serine + Indoleglycerol phosphate <=> L-Tryptophan + D-Glyceraldehyde 3-phosphate + H2O (R02722, EC 4.2.1.20). Catalysed by tryptophan synthase alpha chain: A176_000824; tryptophan synthase beta chain: A176_000825.

Glyoxylate cycle (module M00012, complete in this genome):
Step 1: Acetyl-CoA + Oxaloacetate <=> Citrate. Citrate + CoA <=> Acetyl-CoA + H2O + Oxaloacetate (R00351, EC 2.3.3.1). Catalysed by citrate synthase: A176_003392.
Step 2: Citrate <=> cis-Aconitate. Citrate <=> cis-Aconitate + H2O (R01325, EC 4.2.1.3). Catalysed by aconitate hydratase A / 2-methylisocitrate dehydratase: A176_005640.
Step 3: cis-Aconitate <=> Isocitrate. Isocitrate <=> cis-Aconitate + H2O (R01900, EC 4.2.1.3). Catalysed by aconitate hydratase A / 2-methylisocitrate dehydratase: A176_005640.
Step 4: Isocitrate <=> Glyoxylate. Isocitrate <=> Succinate + Glyoxylate (R00479, EC 4.1.3.1). Catalysed by isocitrate/methylisocitrate lyase: A176_000447.
Step 5: Acetyl-CoA + Glyoxylate <=> (S)-Malate. (S)-Malate + CoA <=> Acetyl-CoA + H2O + Glyoxylate (R00472, EC 2.3.3.9). Catalysed by malate synthase: A176_000448.
Step 6: (S)-Malate <=> Oxaloacetate. (S)-Malate + NAD+ <=> Oxaloacetate + NADH + H+ (R00342, EC 1.1.1.37). Catalysed by malate dehydrogenase: A176_003373.

Threonine biosynthesis, aspartate => homoserine => threonine (module M00018, complete in this genome):
Step 1: L-Aspartate <=> 4-Phospho-L-aspartate. ATP + L-Aspartate <=> ADP + 4-Phospho-L-aspartate (R00480, EC 2.7.2.4). Catalysed by aspartate kinase: A176_002007, A176_003458; bifunctional aspartokinase / homoserine dehydrogenase 1: A176_004771, A176_006006.
Step 2: 4-Phospho-L-aspartate <=> L-Aspartate 4-semialdehyde. L-Aspartate 4-semialdehyde + Orthophosphate + NADP+ <=> 4-Phospho-L-aspartate + NADPH + H+ (R02291, EC 1.2.1.11). Catalysed by aspartate-semialdehyde dehydrogenase: A176_003956, A176_004479.
Step 3: L-Aspartate 4-semialdehyde <=> L-Homoserine. L-Homoserine + NAD+ <=> L-Aspartate 4-semialdehyde + NADH + H+ (R01773, EC 1.1.1.3). Catalysed by bifunctional aspartokinase / homoserine dehydrogenase 1: A176_004771, A176_006006. Alternatively: L-Homoserine + NADP+ <=> L-Aspartate 4-semialdehyde + NADPH + H+ (R01775, EC 1.1.1.3). Catalysed by bifunctional aspartokinase / homoserine dehydrogenase 1: A176_004771, A176_006006.
Step 4: L-Homoserine <=> O-Phospho-L-homoserine. ATP + L-Homoserine <=> ADP + O-Phospho-L-homoserine (R01771, EC 2.7.1.39). Catalysed by homoserine kinase type II: A176_004520.
Step 5: O-Phospho-L-homoserine <=> L-Threonine. O-Phospho-L-homoserine + H2O <=> L-Threonine + Orthophosphate (R01466, EC 4.2.3.1). Catalysed by threonine synthase: A176_003521.

Lycopene biosynthesis, geranylgeranyl-PP => lycopene (module M00097, complete in this genome):
Step 1: Geranylgeranyl diphosphate <=> Prephytoene diphosphate. 2 Geranylgeranyl diphosphate <=> Diphosphate + Prephytoene diphosphate (R02065, EC 2.5.1.32). Catalysed by 15-cis-phytoene synthase: A176_006085.
Step 2: Prephytoene diphosphate <=> 15-cis-Phytoene. Prephytoene diphosphate <=> Diphosphate + 15-cis-Phytoene (R04218, EC 2.5.1.32). Catalysed by 15-cis-phytoene synthase: A176_006085.
Step 3: 15-cis-Phytoene <=> 15,9'-dicis-Phytofluene. Reaction R09653.
Step 4: 15,9'-dicis-Phytofluene <=> 9,15,9'-tricis-zeta-Carotene. Reaction R09654.
Step 5: 9,15,9'-tricis-zeta-Carotene <=> 9,9'-dicis-zeta-Carotene. Reaction R09655.
Step 6: 9,9'-dicis-zeta-Carotene <=> 7,9,9'-tricis-Neurosporene. Reaction R09656.
Step 7: 7,9,9'-tricis-Neurosporene <=> 7,9,7',9'-tetracis-Lycopene. Reaction R09658.
Step 8: 7,9,7',9'-tetracis-Lycopene <=> Lycopene. Reaction R07512.
Step 9: From the product of step 2: 15-cis-Phytoene <=> all-trans-Phytofluene. 15-cis-Phytoene + Acceptor <=> all-trans-Phytofluene + Reduced acceptor (R09692, EC 1.3.99.28, 1.3.99.29, 1.3.99.31). Catalysed by phytoene desaturase: A176_002843, A176_006086, A176_007612.
Step 10: all-trans-Phytofluene <=> all-trans-zeta-Carotene. all-trans-Phytofluene + Acceptor <=> all-trans-zeta-Carotene + Reduced acceptor (R04787, EC 1.3.99.28, 1.3.99.29, 1.3.99.31). Catalysed by phytoene desaturase: A176_002843, A176_006086, A176_007612.
Step 11: all-trans-zeta-Carotene <=> all-trans-Neurosporene. all-trans-zeta-Carotene + Reduced acceptor + Oxygen <=> all-trans-Neurosporene + 2 H2O + Acceptor (R04798, EC 1.3.99.26, 1.3.99.28, 1.3.99.31). Catalysed by phytoene desaturase: A176_002843, A176_006086, A176_007612.
Step 12: all-trans-Neurosporene <=> Lycopene. all-trans-Neurosporene + Reduced acceptor + Oxygen <=> Lycopene + Acceptor + 2 H2O (R04800, EC 1.3.99.26, 1.3.99.31). Catalysed by phytoene desaturase: A176_002843, A176_006086, A176_007612.

Trehalose biosynthesis, D-glucose-1P => trehalose (module M00565, complete in this genome):
Step 1: D-Glucose 1-phosphate <=> ADP-glucose. ATP + D-Glucose 1-phosphate <=> Diphosphate + ADP-glucose (R00948, EC 2.7.7.27). Catalysed by glucose-1-phosphate adenylyltransferase: A176_005458.
Step 2: ADP-glucose <=> Amylose. ADP-glucose + Amylose <=> ADP + Amylose (R02421, EC 2.4.1.21). Catalysed by starch synthase: A176_005704.
Step 3: Amylose <=> Starch (R02110, EC 2.4.1.18). Catalysed by 1,4-alpha-glucan branching enzyme: A176_001552, A176_003257, A176_003465; 1,4-alpha-glucan branching enzyme: A176_004016.
Step 4: Starch <=> Maltodextrin. Starch + n H2O <=> (n+1) Maltodextrin (R11261, EC 3.2.1.68). Catalysed by isoamylase: A176_001533, A176_005448, A176_006561.
Step 5: Maltodextrin <=> 1-alpha-D-[(1->4)-alpha-D-Glucosyl](n-1)-alpha-D-glucopyranoside (R01824, EC 5.4.99.15). Catalysed by (1->4)-alpha-D-glucan 1-alpha-D-glucosylmutase: A176_005449.
Step 6: 1-alpha-D-[(1->4)-alpha-D-Glucosyl](n-1)-alpha-D-glucopyranoside <=> alpha,alpha-Trehalose. 1-alpha-D-[(1->4)-alpha-D-Glucosyl](n-1)-alpha-D-glucopyranoside + H2O <=> alpha,alpha-Trehalose + Maltodextrin (R11256, EC 3.2.1.141). Catalysed by maltooligosyltrehalose trehalohydrolase: A176_006485.

Pantothenate biosynthesis, valine/L-aspartate => pantothenate (module M00119, complete in this genome):
Step 1: L-Valine <=> 3-Methyl-2-oxobutanoic acid. L-Valine + 2-Oxoglutarate <=> 3-Methyl-2-oxobutanoic acid + L-Glutamate (R01214, EC 2.6.1.42). Catalysed by branched-chain amino acid aminotransferase: A176_004023.
Step 2: 3-Methyl-2-oxobutanoic acid <=> 2-Dehydropantoate. 5,10-Methylenetetrahydrofolate + 3-Methyl-2-oxobutanoic acid + H2O <=> Tetrahydrofolate + 2-Dehydropantoate (R01226, EC 2.1.2.11). Catalysed by 3-methyl-2-oxobutanoate hydroxymethyltransferase: A176_004945.
Step 3: 2-Dehydropantoate <=> (R)-Pantoate. (R)-Pantoate + NADP+ <=> 2-Dehydropantoate + NADPH + H+ (R02472, EC 1.1.1.169). Catalysed by 2-dehydropantoate 2-reductase: A176_003889.
Step 4: New starting compound: L-Aspartate <=> beta-Alanine. L-Aspartate <=> beta-Alanine + CO2 (R00489, EC 4.1.1.11). Catalysed by aspartate 1-decarboxylase: A176_007729.
Step 5: (R)-Pantoate + beta-Alanine <=> Pantothenate. ATP + (R)-Pantoate + beta-Alanine <=> AMP + Diphosphate + Pantothenate (R02473, EC 6.3.2.1). Catalysed by pantoate--beta-alanine ligase: A176_004944.

dTDP-L-Rha biosynthesis, Glc-1P => dTDP-L-Rha (module M00793, complete in this genome):
Step 1: D-Glucose 1-phosphate <=> dTDP-glucose. dTTP + D-Glucose 1-phosphate <=> Diphosphate + dTDP-glucose (R02328, EC 2.7.7.24). Catalysed by glucose-1-phosphate thymidylyltransferase: A176_002286.
Step 2: dTDP-glucose <=> dTDP-4-oxo-6-deoxy-D-glucose. dTDP-glucose <=> dTDP-4-oxo-6-deoxy-D-glucose + H2O (R06513, EC 4.2.1.46). Catalysed by dTDP-glucose 4,6-dehydratase: A176_002284, A176_003408.
Step 3: dTDP-4-oxo-6-deoxy-D-glucose <=> dTDP-4-dehydro-beta-L-rhamnose (R06514, EC 5.1.3.13). Catalysed by dTDP-4-dehydrorhamnose 3,5-epimerase: A176_002287.
Step 4: dTDP-4-dehydro-beta-L-rhamnose <=> dTDP-L-rhamnose. dTDP-L-rhamnose + NADP+ <=> dTDP-4-dehydro-beta-L-rhamnose + NADPH + H+ (R02777, EC 1.1.1.133). Catalysed by dTDP-4-dehydrorhamnose reductase: A176_002285.

C10-C20 isoprenoid biosynthesis, bacteria (module M00364, complete in this genome):
Step 1: Dimethylallyl diphosphate + Isopentenyl diphosphate <=> Geranyl diphosphate. Dimethylallyl diphosphate + Isopentenyl diphosphate <=> Diphosphate + Geranyl diphosphate (R01658, EC 2.5.1.1). Catalysed by geranylgeranyl diphosphate synthase, type I: A176_006087; geranylgeranyl diphosphate synthase, type II: A176_001358, A176_002254.
Step 2: Geranyl diphosphate + Isopentenyl diphosphate <=> trans,trans-Farnesyl diphosphate. Geranyl diphosphate + Isopentenyl diphosphate <=> Diphosphate + trans,trans-Farnesyl diphosphate (R02003, EC 2.5.1.10). Catalysed by geranylgeranyl diphosphate synthase, type I: A176_006087; geranylgeranyl diphosphate synthase, type II: A176_001358, A176_002254.
Step 3: trans,trans-Farnesyl diphosphate + Isopentenyl diphosphate <=> Geranylgeranyl diphosphate. trans,trans-Farnesyl diphosphate + Isopentenyl diphosphate <=> Diphosphate + Geranylgeranyl diphosphate (R02061, EC 2.5.1.29). Catalysed by geranylgeranyl diphosphate synthase, type I: A176_006087; geranylgeranyl diphosphate synthase, type II: A176_001358, A176_002254.

Cysteine biosynthesis, serine => cysteine (module M00021, complete in this genome):
Step 1: L-Serine <=> O-Acetyl-L-serine. L-Serine + Acetyl-CoA <=> O-Acetyl-L-serine + CoA (R00586, EC 2.3.1.30). Catalysed by serine O-acetyltransferase: A176_003690, A176_005408, A176_007083.
Step 2: O-Acetyl-L-serine + Hydrogen sulfide <=> L-Cysteine. O-Acetyl-L-serine + Hydrogen sulfide <=> L-Cysteine + Acetate (R00897, EC 2.5.1.47). Catalysed by cysteine synthase: A176_002734, A176_005409, A176_005981.

Riboflavin biosynthesis, plants and bacteria, GTP => riboflavin/FMN/FAD (module M00125, partly present):
Step 1: GTP <=> 2,5-Diamino-6-(5-phospho-D-ribosylamino)pyrimidin-4(3H)-one. GTP + 4 H2O <=> Formate + 2,5-Diamino-6-(5-phospho-D-ribosylamino)pyrimidin-4(3H)-one + 2 Orthophosphate (R00425, EC 3.5.4.25). Catalysed by GTP cyclohydrolase II: A176_002688; 3,4-dihydroxy 2-butanone 4-phosphate synthase / GTP cyclohydrolase II: A176_003520.
Step 2: 2,5-Diamino-6-(5-phospho-D-ribosylamino)pyrimidin-4(3H)-one <=> 5-Amino-6-(5'-phosphoribosylamino)uracil. 2,5-Diamino-6-(5-phospho-D-ribosylamino)pyrimidin-4(3H)-one + H2O <=> 5-Amino-6-(5'-phosphoribosylamino)uracil + Ammonia (R03459, EC 3.5.4.26). Catalysed by diaminohydroxyphosphoribosylaminopyrimidine deaminase / 5-amino-6-(5-phosphoribosylamino)uracil reductase: A176_002128.
Step 3: 5-Amino-6-(5'-phosphoribosylamino)uracil <=> 5-Amino-6-(5'-phospho-D-ribitylamino)uracil. 5-Amino-6-(5'-phospho-D-ribitylamino)uracil + NADP+ <=> 5-Amino-6-(5'-phosphoribosylamino)uracil + NADPH + H+ (R03458, EC 1.1.1.193). Catalysed by diaminohydroxyphosphoribosylaminopyrimidine deaminase / 5-amino-6-(5-phosphoribosylamino)uracil reductase: A176_002128.
Step 4: 5-Amino-6-(5'-phospho-D-ribitylamino)uracil <=> 5-Amino-6-(1-D-ribitylamino)uracil. Reaction R07280.
Step 5: New starting compound: D-Ribulose 5-phosphate <=> L-3,4-Dihydroxybutan-2-one 4-phosphate. D-Ribulose 5-phosphate <=> L-3,4-Dihydroxybutan-2-one 4-phosphate + Formate (R07281, EC 4.1.99.12). Catalysed by 3,4-dihydroxy 2-butanone 4-phosphate synthase / GTP cyclohydrolase II: A176_003520.
Step 6: 5-Amino-6-(1-D-ribitylamino)uracil + L-3,4-Dihydroxybutan-2-one 4-phosphate <=> 6,7-Dimethyl-8-(D-ribityl)lumazine. 5-Amino-6-(1-D-ribitylamino)uracil + L-3,4-Dihydroxybutan-2-one 4-phosphate <=> 6,7-Dimethyl-8-(D-ribityl)lumazine + 2 H2O + Orthophosphate (R04457, EC 2.5.1.78). Catalysed by 6,7-dimethyl-8-ribityllumazine synthase: A176_002130.
Step 7: 6,7-Dimethyl-8-(D-ribityl)lumazine <=> Riboflavin. 2 6,7-Dimethyl-8-(D-ribityl)lumazine <=> Riboflavin + 5-Amino-6-(1-D-ribitylamino)uracil (R00066, EC 2.5.1.9). Catalysed by riboflavin synthase: A176_002129.
Step 8: Riboflavin <=> FMN. ATP + Riboflavin <=> ADP + FMN (R00549, EC 2.7.1.26). Catalysed by riboflavin kinase / FMN adenylyltransferase: A176_001120.
Step 9: FMN <=> FAD. ATP + FMN <=> Diphosphate + FAD (R00161, EC 2.7.7.2). Catalysed by riboflavin kinase / FMN adenylyltransferase: A176_001120.

Menaquinone biosynthesis, chorismate (+ polyprenyl-PP) => menaquinol (module M00116, partly present):
Step 1: Chorismate <=> Isochorismate (R01717, EC 5.4.4.2). Catalysed by menaquinone-specific isochorismate synthase: A176_003384.
Step 2: Isochorismate <=> 2-Succinyl-5-enolpyruvyl-6-hydroxy-3-cyclohexene-1-carboxylate. Isochorismate + 2-Oxoglutarate <=> 2-Succinyl-5-enolpyruvyl-6-hydroxy-3-cyclohexene-1-carboxylate + CO2 (R08165, EC 2.2.1.9). Catalysed by 2-succinyl-5-enolpyruvyl-6-hydroxy-3-cyclohexene-1-carboxylate synthase: A176_003383.
Step 3: 2-Succinyl-5-enolpyruvyl-6-hydroxy-3-cyclohexene-1-carboxylate <=> (1R,6R)-6-Hydroxy-2-succinylcyclohexa-2,4-diene-1-carboxylate. 2-Succinyl-5-enolpyruvyl-6-hydroxy-3-cyclohexene-1-carboxylate <=> (1R,6R)-6-Hydroxy-2-succinylcyclohexa-2,4-diene-1-carboxylate + Pyruvate (R08166, EC 4.2.99.20). Catalysed by 2-succinyl-6-hydroxy-2,4-cyclohexadiene-1-carboxylate synthase: A176_003382.
Step 4: (1R,6R)-6-Hydroxy-2-succinylcyclohexa-2,4-diene-1-carboxylate <=> 2-Succinylbenzoate. 2-Succinylbenzoate + H2O <=> (1R,6R)-6-Hydroxy-2-succinylcyclohexa-2,4-diene-1-carboxylate (R04031, EC 4.2.1.113). Catalysed by o-succinylbenzoate synthase: A176_003380.
Step 5: 2-Succinylbenzoate <=> 2-Succinylbenzoyl-CoA. ATP + 2-Succinylbenzoate + CoA <=> AMP + Diphosphate + 2-Succinylbenzoyl-CoA (R04030, EC 6.2.1.26). Catalysed by o-succinylbenzoate---CoA ligase: A176_003379.
Step 6: 2-Succinylbenzoyl-CoA <=> 1,4-Dihydroxy-2-naphthoyl-CoA. 2-Succinylbenzoyl-CoA <=> 1,4-Dihydroxy-2-naphthoyl-CoA + H2O (R07263, EC 4.1.3.36). Catalysed by naphthoate synthase: A176_003858.
Step 7: 1,4-Dihydroxy-2-naphthoyl-CoA <=> 1,4-Dihydroxy-2-naphthoate. Reaction R07262.
Step 8: 1,4-Dihydroxy-2-naphthoate + all-trans-Polyprenyl diphosphate <=> Demethylmenaquinol. all-trans-Polyprenyl diphosphate + 1,4-Dihydroxy-2-naphthoate <=> Demethylmenaquinol + Diphosphate + CO2 (R10757, EC 2.5.1.74). Catalysed by 1,4-dihydroxy-2-naphthoate polyprenyltransferase: A176_003381.
Step 9: Demethylmenaquinol <=> Menaquinol. Demethylmenaquinol + S-Adenosyl-L-methionine <=> Menaquinol + S-Adenosyl-L-homocysteine (R09736, EC 2.1.1.163). Catalysed by demethylmenaquinone methyltransferase / 2-methoxy-6-polyprenyl-1,4-benzoquinol methylase: A176_003386.

Lysine biosynthesis, DAP aminotransferase pathway, aspartate => lysine (module M00527, partly present):
Step 1: L-Aspartate <=> 4-Phospho-L-aspartate. Reaction R00480 (A176_002007, A176_003458, A176_004771, A176_006006), as in step 1 of module M00018.
Step 2: 4-Phospho-L-aspartate <=> L-Aspartate 4-semialdehyde. Reaction R02291 (A176_003956, A176_004479), as in step 2 of module M00018.
Step 3: L-Aspartate 4-semialdehyde <=> (2S,4S)-4-Hydroxy-2,3,4,5-tetrahydrodipicolinate. L-Aspartate 4-semialdehyde + Pyruvate <=> (2S,4S)-4-Hydroxy-2,3,4,5-tetrahydrodipicolinate + H2O (R10147, EC 4.3.3.7). Catalysed by 4-hydroxy-tetrahydrodipicolinate synthase: A176_000968.
Step 4: (2S,4S)-4-Hydroxy-2,3,4,5-tetrahydrodipicolinate <=> 2,3,4,5-Tetrahydrodipicolinate. 2,3,4,5-Tetrahydrodipicolinate + NAD+ + H2O <=> (2S,4S)-4-Hydroxy-2,3,4,5-tetrahydrodipicolinate + NADH + H+ (R04198, EC 1.17.1.8). Catalysed by 4-hydroxy-tetrahydrodipicolinate reductase: A176_000969. Alternatively: 2,3,4,5-Tetrahydrodipicolinate + NADP+ + H2O <=> (2S,4S)-4-Hydroxy-2,3,4,5-tetrahydrodipicolinate + NADPH + H+ (R04199, EC 1.17.1.8). Catalysed by 4-hydroxy-tetrahydrodipicolinate reductase: A176_000969.
Step 5: 2,3,4,5-Tetrahydrodipicolinate <=> LL-2,6-Diaminoheptanedioate. Reaction R07613.
Step 6: LL-2,6-Diaminoheptanedioate <=> meso-2,6-Diaminoheptanedioate (R02735, EC 5.1.1.7). Catalysed by diaminopimelate epimerase: A176_001830.
Step 7: meso-2,6-Diaminoheptanedioate <=> L-Lysine. meso-2,6-Diaminoheptanedioate <=> L-Lysine + CO2 (R00451, EC 4.1.1.20). Catalysed by diaminopimelate decarboxylase: A176_000967, A176_004685.

Photorespiration (module M00532, partly present):
Step 1: D-Ribulose 1,5-bisphosphate <=> 2-Phosphoglycolate + 3-Phospho-D-glycerate. Reaction R03140.
Step 2: 2-Phosphoglycolate <=> Glycolate. 2-Phosphoglycolate + H2O <=> Glycolate + Orthophosphate (R01334, EC 3.1.3.18). Catalysed by phosphoglycolate phosphatase: A176_000774, A176_007697.
Step 3: Glycolate + Oxygen <=> Glyoxylate + Hydrogen peroxide (R00475, EC 1.1.3.15). Catalysed by glycolate dehydrogenase FAD-linked subunit: A176_003849, A176_004057.
Step 4: Hydrogen peroxide <=> Oxygen. 2 Hydrogen peroxide <=> Oxygen + 2 H2O (R00009, EC 1.11.1.6). Catalysed by catalase: A176_000716, A176_002513.
Step 5: From the product of step 3: Glyoxylate + L-Glutamate <=> 2-Oxoglutarate + Glycine. Glycine + 2-Oxoglutarate <=> Glyoxylate + L-Glutamate (R00372, EC 2.6.1.44, 2.6.1.-). Catalysed by alanine-glyoxylate transaminase / serine-glyoxylate transaminase / serine-pyruvate transaminase: A176_006736; 2-aminoadipate transaminase: A176_006783.
  Alternative to step 5: Glyoxylate => Glycine. L-Alanine + Glyoxylate <=> Pyruvate + Glycine (R00369, EC 2.6.1.44, 2.6.1.-). Catalysed by alanine-glyoxylate transaminase / serine-glyoxylate transaminase / serine-pyruvate transaminase: A176_006736; 2-aminoadipate transaminase: A176_006783.
Step 6: Glycine <=> L-Serine. 5,10-Methylenetetrahydrofolate + Glycine + H2O <=> Tetrahydrofolate + L-Serine (R00945, EC 2.1.2.1). Catalysed by glycine hydroxymethyltransferase: A176_002126.
Step 7: L-Serine + Glyoxylate <=> Hydroxypyruvate + Glycine (R00588, EC 2.6.1.45). Catalysed by alanine-glyoxylate transaminase / serine-glyoxylate transaminase / serine-pyruvate transaminase: A176_006736.
Step 8: Hydroxypyruvate <=> D-Glycerate. Reaction R01388 or R01392.
Step 9: D-Glycerate <=> 3-Phospho-D-glycerate. Reaction R01514.
Step 10: From the product of step 7: Glycine <=> Ammonia. Glycine + Tetrahydrofolate + NAD+ <=> 5,10-Methylenetetrahydrofolate + Ammonia + CO2 + NADH + H+ (R01221, EC 1.4.1.27). Catalysed by glycine cleavage system P protein (glycine dehydrogenase): A176_003963; dihydrolipoyl dehydrogenase: A176_002681; glycine cleavage system T protein (aminomethyltransferase): A176_003965; glycine cleavage system H protein: A176_003964.

Siroheme biosynthesis, glutamyl-tRNA => siroheme (module M00846, partly present):
Step 1: L-Glutamyl-tRNA(Glu) <=> (S)-4-Amino-5-oxopentanoate. Reaction R04109 (A176_004379), as in step 2 of module M00121.
Step 2: (S)-4-Amino-5-oxopentanoate <=> 5-Aminolevulinate. Reaction R02272 (A176_006597), as in step 3 of module M00121.
Step 3: 5-Aminolevulinate <=> Porphobilinogen. Reaction R00036 (A176_002797), as in step 4 of module M00121.
Step 4: Porphobilinogen <=> Hydroxymethylbilane. Reaction R00084 (A176_004378), as in step 5 of module M00121.
Step 5: Hydroxymethylbilane <=> Uroporphyrinogen III. Reaction R03165 (A176_004377), as in step 6 of module M00121.
Step 6: Uroporphyrinogen III <=> Precorrin 2. 2 S-Adenosyl-L-methionine + Uroporphyrinogen III <=> 2 S-Adenosyl-L-homocysteine + Precorrin 2 (R03194, EC 2.1.1.107). Catalysed by uroporphyrin-III C-methyltransferase: A176_004707.
Step 7: Precorrin 2 <=> Sirohydrochlorin. Precorrin 2 + NAD+ <=> Sirohydrochlorin + NADH + H+ (R03947, EC 1.3.1.76). Catalysed by precorrin-2 dehydrogenase: A176_004706.
Step 8: Sirohydrochlorin <=> Siroheme. Reaction R02864.

Shikimate pathway, phosphoenolpyruvate + erythrose-4P => chorismate (module M00022, partly present):
Step 1: Phosphoenolpyruvate + D-Erythrose 4-phosphate <=> 2-Dehydro-3-deoxy-D-arabino-heptonate 7-phosphate. Phosphoenolpyruvate + D-Erythrose 4-phosphate + H2O <=> 2-Dehydro-3-deoxy-D-arabino-heptonate 7-phosphate + Orthophosphate (R01826, EC 2.5.1.54). Catalysed by 3-deoxy-7-phosphoheptulonate synthase: A176_000829, A176_003385, A176_003768.
Step 2: 2-Dehydro-3-deoxy-D-arabino-heptonate 7-phosphate <=> 3-Dehydroquinate. 2-Dehydro-3-deoxy-D-arabino-heptonate 7-phosphate <=> 3-Dehydroquinate + Orthophosphate (R03083, EC 4.2.3.4). Catalysed by 3-dehydroquinate synthase: A176_003390.
Step 3: 3-Dehydroquinate <=> 3-Dehydroshikimate. 3-Dehydroquinate <=> 3-Dehydroshikimate + H2O (R03084, EC 4.2.1.10). Catalysed by 3-dehydroquinate dehydratase II: A176_005585.
Step 4: 3-Dehydroshikimate <=> Shikimate. Reaction R02413.
Step 5: Shikimate <=> Shikimate 3-phosphate. ATP + Shikimate <=> ADP + Shikimate 3-phosphate (R02412, EC 2.7.1.71). Catalysed by shikimate kinase: A176_003387.
Step 6: Shikimate 3-phosphate <=> 5-O-(1-Carboxyvinyl)-3-phosphoshikimate. Phosphoenolpyruvate + Shikimate 3-phosphate <=> Orthophosphate + 5-O-(1-Carboxyvinyl)-3-phosphoshikimate (R03460, EC 2.5.1.19). Catalysed by 3-phosphoshikimate 1-carboxyvinyltransferase: A176_003391.
Step 7: 5-O-(1-Carboxyvinyl)-3-phosphoshikimate <=> Chorismate. 5-O-(1-Carboxyvinyl)-3-phosphoshikimate <=> Chorismate + Orthophosphate (R01714, EC 4.2.3.5). Catalysed by chorismate synthase: A176_003389.
